2702.505 (emmamglass/bacterialvaginosis_interactions): Nitrogen metabolism
Organism: Gardnerella vaginalis
3 reactions and 5 genes.
The model file names no subsystems; reactions are grouped by the subsystem or pathway that their identifiers have in BiGG, VMH, KEGG or MetaCyc, so a group may be only a fragment of its pathway.
Gene identifiers with a prefix, such as cyp:PCC8801_1785, appear to be sequence matches in KEGG and can belong to other species.

reaction | equation | compartment | EC | gene rule | PMID
rxn06874_c: reduced ferredoxin:dinitrogen oxidoreductase (ATP-hydrolysing) | N2 + 16 H2O + 16 ATP + 8 Reducedferredoxin ⇌ H2 + 16 ADP + 16 Phosphate + 2 NH3 + 6 H+ + 8 Oxidizedferredoxin | cytosol | 1.18.6.1 | cyp:PCC8801_1785 | -
rxn01016_c: ATP:carbamate phosphotransferase | Carbamate + ATP ⇌ ADP + Carbamoylphosphate | cytosol | 2.7.2.2 | gvh:HMPREF9231_0807 or gvh:HMPREF9231_0806 or haxi:HAALTHF_04080n | -
rxn14028_c: ammonium-hydroxide:NADP+ oxidoreductase | Nitrite + 3 NADH + 4 H+ → NH4OH + H2O + 3 NAD | cytosol | 1.7.1.4 | mah:MEALZ_2286 | -

Genes: cyp:PCC8801_1785, gvh:HMPREF9231_0807, gvh:HMPREF9231_0806, haxi:HAALTHF_04080n, mah:MEALZ_2286